Pathway: Metabolic pathways - Luteolibacter sp. Populi (part 3 of 4)
KEGG pathway lup01100
Organism: Luteolibacter sp. Populi (Prokaryotes > Bacteria > Verrucomicrobiota > Luteolibacter)
Derived from the reference map by orthology, which does not show that the pathway is active here.
Only part of this genome's gene assignments is listed here.

## Thiamine biosynthesis, archaea, AIR (+ NAD+) => TMP/TPP (module M00896, partly present)
(5) 4-Amino-5-hydroxymethyl-2-methylpyrimidine diphosphate + 2-(2-Carboxy-4-methylthiazol-5-yl)ethyl phosphate <=> Thiamin monophosphate. 4-Amino-5-hydroxymethyl-2-methylpyrimidine diphosphate + 2-(2-Carboxy-4-methylthiazol-5-yl)ethyl phosphate <=> Thiamin monophosphate + Diphosphate + CO2 (R10712, EC 2.5.1.3). Catalysed by thiamine-phosphate pyrophosphorylase: thiE (ABWK72_15410).
(6) Thiamin monophosphate <=> Thiamin diphosphate. Reaction R00617.

## Thiamine salvage pathway, HMP/HET => TMP (module M00899, partly present)
(1) 5-(2-Hydroxyethyl)-4-methylthiazole <=> 4-Methyl-5-(2-phosphooxyethyl)thiazole. Reaction R04448.
(2) New starting compound: 4-Amino-5-hydroxymethyl-2-methylpyrimidine <=> 4-Amino-2-methyl-5-(phosphooxymethyl)pyrimidine. ATP + 4-Amino-5-hydroxymethyl-2-methylpyrimidine <=> ADP + 4-Amino-2-methyl-5-(phosphooxymethyl)pyrimidine (R03471, EC 2.7.1.49). Catalysed by hydroxymethylpyrimidine/phosphomethylpyrimidine kinase: thiD.
(3) 4-Amino-2-methyl-5-(phosphooxymethyl)pyrimidine <=> 4-Amino-5-hydroxymethyl-2-methylpyrimidine diphosphate. Reaction R04509 (thiD), as in step 4 of module M00896.
(4) 4-Amino-5-hydroxymethyl-2-methylpyrimidine diphosphate + 4-Methyl-5-(2-phosphooxyethyl)thiazole <=> Thiamin monophosphate. 4-Amino-5-hydroxymethyl-2-methylpyrimidine diphosphate + 4-Methyl-5-(2-phosphooxyethyl)thiazole <=> Diphosphate + Thiamin monophosphate (R03223, EC 2.5.1.3). Catalysed by thiamine-phosphate pyrophosphorylase: thiE.

## UDP-MurNAc biosynthesis, Fru-6P => UDP-MurNAc (module M00995, partly present)
(1) D-Fructose 6-phosphate <=> D-Glucosamine 6-phosphate. L-Glutamine + D-Fructose 6-phosphate <=> L-Glutamate + D-Glucosamine 6-phosphate (R00768, EC 2.6.1.16). Catalysed by glutamine---fructose-6-phosphate transaminase (isomerizing): glmS (ABWK72_06865).
(2) D-Glucosamine 6-phosphate <=> alpha-D-Glucosamine 1-phosphate. alpha-D-Glucosamine 1-phosphate <=> D-Glucosamine 6-phosphate (R02060, EC 5.4.2.10). Catalysed by phosphoglucosamine mutase: glmM (ABWK72_06890).
(3) alpha-D-Glucosamine 1-phosphate <=> N-Acetyl-alpha-D-glucosamine 1-phosphate. Reaction R05332.
(4) N-Acetyl-alpha-D-glucosamine 1-phosphate <=> UDP-N-acetyl-alpha-D-glucosamine. Reaction R00416.
(5) UDP-N-acetyl-alpha-D-glucosamine <=> UDP-N-acetyl-3-(1-carboxyvinyl)-D-glucosamine. Phosphoenolpyruvate + UDP-N-acetyl-alpha-D-glucosamine <=> UDP-N-acetyl-3-(1-carboxyvinyl)-D-glucosamine + Orthophosphate (R00660, EC 2.5.1.7). Catalysed by UDP-N-acetylglucosamine 1-carboxyvinyltransferase: murA (ABWK72_09960).
(6) UDP-N-acetyl-3-(1-carboxyvinyl)-D-glucosamine <=> UDP-N-acetylmuramate. Reaction R03191 or R03192.

## GDP-D-Rha4N biosynthesis, Fru-6P => GDP-D-Rha4N (module M01006, partly present)
(1) D-Fructose 6-phosphate <=> D-Mannose 6-phosphate. D-Mannose 6-phosphate <=> D-Fructose 6-phosphate (R00772, EC 5.3.1.8). Catalysed by mannose-6-phosphate isomerase: ABWK72_11815.
(2) D-Mannose 6-phosphate <=> D-Mannose 1-phosphate. Reaction R01818.
(3) D-Mannose 1-phosphate <=> GDP-mannose. GTP + D-Mannose 1-phosphate <=> Diphosphate + GDP-mannose (R00885, EC 2.7.7.13). Catalysed by mannose-1-phosphate guanylyltransferase: ABWK72_14565.
(4) GDP-mannose <=> GDP-4-dehydro-6-deoxy-D-mannose. GDP-mannose <=> GDP-4-dehydro-6-deoxy-D-mannose + H2O (R00888, EC 4.2.1.47). Catalysed by GDPmannose 4,6-dehydratase: gmd (ABWK72_13460).
(5) GDP-4-dehydro-6-deoxy-D-mannose <=> GDP-4-amino-4,6-dideoxy-alpha-D-mannose. Reaction R10460.

## Methionine degradation (module M00035, partly present)
(1) L-Methionine <=> S-Adenosyl-L-methionine. Orthophosphate + Diphosphate + S-Adenosyl-L-methionine <=> ATP + L-Methionine + H2O (R00177, EC 2.5.1.6). Catalysed by S-adenosylmethionine synthetase: metK (ABWK72_23190).
(2) S-Adenosyl-L-methionine <=> S-Adenosyl-L-homocysteine. Reaction R04858.
(3) S-Adenosyl-L-homocysteine <=> L-Homocysteine. S-Adenosyl-L-homocysteine + H2O <=> Adenosine + L-Homocysteine (R00192, EC 3.13.2.1). Catalysed by adenosylhomocysteinase: ahcY (ABWK72_23185).
(4) L-Serine + L-Homocysteine <=> L-Cystathionine. Reaction R01290.

## CMP-KDO biosynthesis, ribulose-5P => CMP-KDO (module M00063, partly present)
(1) D-Ribulose 5-phosphate <=> D-Arabinose 5-phosphate. Reaction R01530.
(2) D-Arabinose 5-phosphate <=> 3-Deoxy-D-manno-octulosonate 8-phosphate. 3-Deoxy-D-manno-octulosonate 8-phosphate + Orthophosphate <=> Phosphoenolpyruvate + D-Arabinose 5-phosphate + H2O (R03254, EC 2.5.1.55). Catalysed by 2-dehydro-3-deoxyphosphooctonate aldolase (KDO 8-P synthase): kdsA (ABWK72_20185).
(3) 3-Deoxy-D-manno-octulosonate 8-phosphate <=> 3-Deoxy-D-manno-octulosonate. Reaction R03350.
(4) 3-Deoxy-D-manno-octulosonate <=> CMP-3-deoxy-D-manno-octulosonate. CTP + 3-Deoxy-D-manno-octulosonate <=> Diphosphate + CMP-3-deoxy-D-manno-octulosonate (R03351, EC 2.7.7.38). Catalysed by 3-deoxy-manno-octulosonate cytidylyltransferase (CMP-KDO synthetase): kdsB (ABWK72_05670).

## C4-dicarboxylic acid cycle, NADP - malic enzyme type (module M00172, partly present)
(1) Phosphoenolpyruvate <=> Oxaloacetate. Orthophosphate + Oxaloacetate <=> H2O + Phosphoenolpyruvate + CO2 (R00345, EC 4.1.1.31). Catalysed by phosphoenolpyruvate carboxylase: ABWK72_12940.
(2) Oxaloacetate <=> (S)-Malate. Reaction R00343.
(3) (S)-Malate <=> Pyruvate + CO2. Reaction R00216.
(4) Pyruvate <=> Phosphoenolpyruvate. ATP + Pyruvate + Orthophosphate <=> AMP + Phosphoenolpyruvate + Diphosphate (R00206, EC 2.7.9.1). Catalysed by pyruvate, orthophosphate dikinase: ppdK (ABWK72_18645).

## Further reactions
- trans-Hexadec-2-enoyl-CoA <=> (S)-3-Hydroxyhexadecanoyl-CoA. (S)-3-Hydroxyhexadecanoyl-CoA <=> trans-Hexadec-2-enoyl-CoA + H2O (R04738, EC 4.2.1.17). Catalysed by 3-hydroxyacyl-CoA dehydrogenase / enoyl-CoA hydratase / 3-hydroxybutyryl-CoA epimerase: ABWK72_03770.
- (S)-3-Hydroxyhexadecanoyl-CoA <=> 3-Oxopalmitoyl-CoA. (S)-3-Hydroxyhexadecanoyl-CoA + NAD+ <=> 3-Oxopalmitoyl-CoA + NADH + H+ (R04737, EC 1.1.1.35). Catalysed by 3-hydroxyacyl-CoA dehydrogenase / enoyl-CoA hydratase / 3-hydroxybutyryl-CoA epimerase: ABWK72_03770.
- trans-Tetradec-2-enoyl-CoA <=> (S)-3-Hydroxytetradecanoyl-CoA. (S)-3-Hydroxytetradecanoyl-CoA <=> trans-Tetradec-2-enoyl-CoA + H2O (R04740, EC 4.2.1.17). Catalysed by 3-hydroxyacyl-CoA dehydrogenase / enoyl-CoA hydratase / 3-hydroxybutyryl-CoA epimerase: ABWK72_03770.
- (S)-3-Hydroxytetradecanoyl-CoA <=> 3-Oxotetradecanoyl-CoA. (S)-3-Hydroxytetradecanoyl-CoA + NAD+ <=> 3-Oxotetradecanoyl-CoA + NADH (R04739, EC 1.1.1.35). Catalysed by 3-hydroxyacyl-CoA dehydrogenase / enoyl-CoA hydratase / 3-hydroxybutyryl-CoA epimerase: ABWK72_03770.
- 2-trans-Dodecenoyl-CoA <=> (S)-3-Hydroxydodecanoyl-CoA. (S)-3-Hydroxydodecanoyl-CoA <=> 2-trans-Dodecenoyl-CoA + H2O (R04170, EC 4.2.1.17). Catalysed by 3-hydroxyacyl-CoA dehydrogenase / enoyl-CoA hydratase / 3-hydroxybutyryl-CoA epimerase: ABWK72_03770.
- (S)-3-Hydroxydodecanoyl-CoA <=> 3-Oxododecanoyl-CoA. (S)-3-Hydroxydodecanoyl-CoA + NAD+ <=> 3-Oxododecanoyl-CoA + NADH + H+ (R04741, EC 1.1.1.35). Catalysed by 3-hydroxyacyl-CoA dehydrogenase / enoyl-CoA hydratase / 3-hydroxybutyryl-CoA epimerase: ABWK72_03770.
- trans-Dec-2-enoyl-CoA <=> (S)-Hydroxydecanoyl-CoA. (S)-Hydroxydecanoyl-CoA <=> trans-Dec-2-enoyl-CoA + H2O (R04744, EC 4.2.1.17). Catalysed by 3-hydroxyacyl-CoA dehydrogenase / enoyl-CoA hydratase / 3-hydroxybutyryl-CoA epimerase: ABWK72_03770.
- trans-Oct-2-enoyl-CoA <=> (S)-3-Hydroxyoctanoyl-CoA. (S)-3-Hydroxyoctanoyl-CoA <=> trans-Oct-2-enoyl-CoA + H2O (R04746, EC 4.2.1.17). Catalysed by 3-hydroxyacyl-CoA dehydrogenase / enoyl-CoA hydratase / 3-hydroxybutyryl-CoA epimerase: ABWK72_03770.
- (S)-3-Hydroxyoctanoyl-CoA <=> 3-Oxooctanoyl-CoA. (S)-3-Hydroxyoctanoyl-CoA + NAD+ <=> 3-Oxooctanoyl-CoA + NADH + H+ (R04745, EC 1.1.1.35). Catalysed by 3-hydroxyacyl-CoA dehydrogenase / enoyl-CoA hydratase / 3-hydroxybutyryl-CoA epimerase: ABWK72_03770.
- trans-Hex-2-enoyl-CoA <=> (S)-Hydroxyhexanoyl-CoA. (S)-Hydroxyhexanoyl-CoA <=> trans-Hex-2-enoyl-CoA + H2O (R04749, EC 4.2.1.17). Catalysed by 3-hydroxyacyl-CoA dehydrogenase / enoyl-CoA hydratase / 3-hydroxybutyryl-CoA epimerase: ABWK72_03770.
- (S)-Hydroxyhexanoyl-CoA <=> 3-Oxohexanoyl-CoA. (S)-Hydroxyhexanoyl-CoA + NAD+ <=> 3-Oxohexanoyl-CoA + NADH + H+ (R04748, EC 1.1.1.35). Catalysed by 3-hydroxyacyl-CoA dehydrogenase / enoyl-CoA hydratase / 3-hydroxybutyryl-CoA epimerase: ABWK72_03770.
- Crotonoyl-CoA <=> (S)-3-Hydroxybutanoyl-CoA. (S)-3-Hydroxybutanoyl-CoA <=> Crotonoyl-CoA + H2O (R03026, EC 4.2.1.17). Catalysed by 3-hydroxyacyl-CoA dehydrogenase / enoyl-CoA hydratase / 3-hydroxybutyryl-CoA epimerase: ABWK72_03770.
- (S)-3-Hydroxybutanoyl-CoA <=> Acetoacetyl-CoA. (S)-3-Hydroxybutanoyl-CoA + NAD+ <=> Acetoacetyl-CoA + NADH + H+ (R01975, EC 1.1.1.35). Catalysed by 3-hydroxyacyl-CoA dehydrogenase / enoyl-CoA hydratase / 3-hydroxybutyryl-CoA epimerase: ABWK72_03770.
- 3-Hydroxypropionyl-CoA <=> Propenoyl-CoA. 3-Hydroxypropionyl-CoA <=> Propenoyl-CoA + H2O (R03045, EC 4.2.1.17). Catalysed by 3-hydroxyacyl-CoA dehydrogenase / enoyl-CoA hydratase / 3-hydroxybutyryl-CoA epimerase: ABWK72_03770.
- D-Erythrose 4-phosphate + Glycerone phosphate <=> Sedoheptulose 1,7-bisphosphate. Sedoheptulose 1,7-bisphosphate <=> Glycerone phosphate + D-Erythrose 4-phosphate (R01829, EC 4.1.2.13). Catalysed by fructose-bisphosphate aldolase, class II: fbaA.
- 7,8-Dihydroneopterin <=> 6-(Hydroxymethyl)-7,8-dihydropterin. 7,8-Dihydroneopterin <=> Glycolaldehyde + 6-(Hydroxymethyl)-7,8-dihydropterin (R03504, EC 4.1.2.25). Catalysed by 7,8-dihydroneopterin aldolase/epimerase/oxygenase: folB (ABWK72_26115).
- 6-(Hydroxymethyl)-7,8-dihydropterin <=> 6-Hydroxymethyl-7,8-dihydropterin diphosphate. ATP + 6-(Hydroxymethyl)-7,8-dihydropterin <=> AMP + 6-Hydroxymethyl-7,8-dihydropterin diphosphate (R03503, EC 2.7.6.3). Catalysed by 2-amino-4-hydroxy-6-hydroxymethyldihydropteridine diphosphokinase: folK (ABWK72_25270).
- 6-(Hydroxymethyl)-7,8-dihydropterin <=> Dihydropteroate. 6-(Hydroxymethyl)-7,8-dihydropterin + 4-Aminobenzoate <=> Dihydropteroate + H2O (R03066, EC 2.5.1.15). Catalysed by dihydropteroate synthase: folP (ABWK72_11635), folP (ABWK72_11720).
- 6-Hydroxymethyl-7,8-dihydropterin diphosphate <=> Dihydropteroate. 6-Hydroxymethyl-7,8-dihydropterin diphosphate + 4-Aminobenzoate <=> Diphosphate + Dihydropteroate (R03067, EC 2.5.1.15). Catalysed by dihydropteroate synthase: folP.
- 5'-Methylthioadenosine <=> S-Methyl-5-thio-D-ribose 1-phosphate. 5'-Methylthioadenosine + Orthophosphate <=> Adenine + S-Methyl-5-thio-D-ribose 1-phosphate (R01402, EC 2.4.2.28). Catalysed by 5'-methylthioadenosine phosphorylase: mtnP (ABWK72_08775).
- Isochorismate <=> 2-Succinyl-5-enolpyruvyl-6-hydroxy-3-cyclohexene-1-carboxylate. Isochorismate + 2-Oxoglutarate <=> 2-Succinyl-5-enolpyruvyl-6-hydroxy-3-cyclohexene-1-carboxylate + CO2 (R08165, EC 2.2.1.9). Catalysed by 2-succinyl-5-enolpyruvyl-6-hydroxy-3-cyclohexene-1-carboxylate synthase: ABWK72_20745.
- 2-Succinylbenzoyl-CoA <=> 1,4-Dihydroxy-2-naphthoyl-CoA. 2-Succinylbenzoyl-CoA <=> 1,4-Dihydroxy-2-naphthoyl-CoA + H2O (R07263, EC 4.1.3.36). Catalysed by naphthoate synthase: menB (ABWK72_20765).
- 3-Ketoglutaryl-[acp] methyl ester <=> 3-Hydroxyglutaryl-[acp] methyl ester. 3-Ketoglutaryl-[acp] methyl ester + NADPH + H+ <=> 3-Hydroxyglutaryl-[acp] methyl ester + NADP+ (R10116, EC 1.1.1.100). Catalysed by 3-oxoacyl-[acyl-carrier protein] reductase: ABWK72_20230.
- 3-Ketopimeloyl-[acp] methyl ester <=> 3-Hydroxypimeloyl-[acp] methyl ester. 3-Ketopimeloyl-[acp] methyl ester + NADPH + H+ <=> 3-Hydroxypimeloyl-[acp] methyl ester + NADP+ (R10120, EC 1.1.1.100). Catalysed by 3-oxoacyl-[acyl-carrier protein] reductase: ABWK72_20230.
- 2,5-Diamino-6-(5-phospho-D-ribosylamino)pyrimidin-4(3H)-one <=> 5-Amino-6-(5'-phosphoribosylamino)uracil. 2,5-Diamino-6-(5-phospho-D-ribosylamino)pyrimidin-4(3H)-one + H2O <=> 5-Amino-6-(5'-phosphoribosylamino)uracil + Ammonia (R03459, EC 3.5.4.26). Catalysed by diaminohydroxyphosphoribosylaminopyrimidine deaminase / 5-amino-6-(5-phosphoribosylamino)uracil reductase: ribD (ABWK72_15745).
- 5-Amino-6-(5'-phosphoribosylamino)uracil <=> 5-Amino-6-(5'-phospho-D-ribitylamino)uracil. 5-Amino-6-(5'-phospho-D-ribitylamino)uracil + NADP+ <=> 5-Amino-6-(5'-phosphoribosylamino)uracil + NADPH + H+ (R03458, EC 1.1.1.193). Catalysed by diaminohydroxyphosphoribosylaminopyrimidine deaminase / 5-amino-6-(5-phosphoribosylamino)uracil reductase: ribD.
- L-Tyrosine <=> Iminoglycine. L-Tyrosine + S-Adenosyl-L-methionine + Reduced acceptor <=> Iminoglycine + 4-Cresol + 5'-Deoxyadenosine + L-Methionine + Acceptor (R10246, EC 4.1.99.19). Catalysed by 2-iminoacetate synthase: thiH (ABWK72_25510).
- 1,4-Dihydroxy-2-naphthoate + all-trans-Polyprenyl diphosphate <=> Demethylmenaquinol. all-trans-Polyprenyl diphosphate + 1,4-Dihydroxy-2-naphthoate <=> Demethylmenaquinol + Diphosphate + CO2 (R10757, EC 2.5.1.74). Catalysed by 1,4-dihydroxy-2-naphthoate polyprenyltransferase: menA (ABWK72_20770).
- O-Succinyl-L-homoserine <=> L-Cystathionine. O-Succinyl-L-homoserine + L-Cysteine <=> L-Cystathionine + Succinate (R03260, EC 2.5.1.48). Catalysed by cystathionine gamma-synthase: ABWK72_01205.
- L-Homocysteine <=> L-Methionine. 5-Methyltetrahydrofolate + L-Homocysteine <=> Tetrahydrofolate + L-Methionine (R00946, EC 2.1.1.13). Catalysed by 5-methyltetrahydrofolate--homocysteine methyltransferase: metH (ABWK72_08945).
- L-Homocysteine <=> L-Methionine. 5-Methyltetrahydropteroyltri-L-glutamate + L-Homocysteine <=> Tetrahydropteroyltri-L-glutamate + L-Methionine (R04405, EC 2.1.1.14). Catalysed by 5-methyltetrahydropteroyltriglutamate--homocysteine methyltransferase: metE (ABWK72_12510).
- 5-Carboxy-2-pentenoyl-CoA <=> (3S)-3-Hydroxyadipyl-CoA. 5-Carboxy-2-pentenoyl-CoA + H2O <=> (3S)-3-Hydroxyadipyl-CoA (R06942, EC 4.2.1.17). Catalysed by 3-hydroxyacyl-CoA dehydrogenase / enoyl-CoA hydratase / 3-hydroxybutyryl-CoA epimerase: ABWK72_03770.
- (3S)-3-Hydroxyadipyl-CoA <=> 3-Oxoadipyl-CoA. (3S)-3-Hydroxyadipyl-CoA + NAD+ <=> 3-Oxoadipyl-CoA + NADH + H+ (R06941, EC 1.1.1.35). Catalysed by 3-hydroxyacyl-CoA dehydrogenase / enoyl-CoA hydratase / 3-hydroxybutyryl-CoA epimerase: ABWK72_03770.
- Fe-coproporphyrin III <=> Heme. Fe-coproporphyrin III + 2 Hydrogen peroxide <=> Heme + 2 CO2 + 4 H2O (R11522, EC 1.3.98.5). Catalysed by hydrogen peroxide-dependent heme synthase: hemQ (ABWK72_03820).
- Indoleglycerol phosphate <=> Indole. Indoleglycerol phosphate <=> Indole + D-Glyceraldehyde 3-phosphate (R02340, EC 4.2.1.20). Catalysed by tryptophan synthase alpha chain: trpA.
- 3-Methyl-2-oxobutanoic acid <=> 2-Dehydropantoate. 5,10-Methylenetetrahydrofolate + 3-Methyl-2-oxobutanoic acid + H2O <=> Tetrahydrofolate + 2-Dehydropantoate (R01226, EC 2.1.2.11). Catalysed by 3-methyl-2-oxobutanoate hydroxymethyltransferase: panB (ABWK72_25265).
- Pantetheine 4'-phosphate <=> Dephospho-CoA. ATP + Pantetheine 4'-phosphate <=> Diphosphate + Dephospho-CoA (R03035, EC 2.7.7.3). Catalysed by pantetheine-phosphate adenylyltransferase: coaD (ABWK72_09530).
- Phosphoenolpyruvate + D-Erythrose 4-phosphate <=> 2-Dehydro-3-deoxy-D-arabino-heptonate 7-phosphate. Phosphoenolpyruvate + D-Erythrose 4-phosphate + H2O <=> 2-Dehydro-3-deoxy-D-arabino-heptonate 7-phosphate + Orthophosphate (R01826, EC 2.5.1.54). Catalysed by 3-deoxy-7-phosphoheptulonate synthase: ABWK72_12745.
- Shikimate 3-phosphate <=> 5-O-(1-Carboxyvinyl)-3-phosphoshikimate. Phosphoenolpyruvate + Shikimate 3-phosphate <=> Orthophosphate + 5-O-(1-Carboxyvinyl)-3-phosphoshikimate (R03460, EC 2.5.1.19). Catalysed by 3-phosphoshikimate 1-carboxyvinyltransferase: aroA (ABWK72_03280).
- 5-O-(1-Carboxyvinyl)-3-phosphoshikimate <=> Chorismate. 5-O-(1-Carboxyvinyl)-3-phosphoshikimate <=> Chorismate + Orthophosphate (R01714, EC 4.2.3.5). Catalysed by chorismate synthase: aroC (ABWK72_02400).
- Acetate <=> Acetyl-CoA. ATP + Acetate + CoA <=> AMP + Diphosphate + Acetyl-CoA (R00235, EC 6.2.1.1). Catalysed by acetyl-CoA synthetase: acs (ABWK72_04310).
- 5,10-Methylenetetrahydrofolate <=> 5-Methyltetrahydrofolate. 5-Methyltetrahydrofolate + NAD+ <=> 5,10-Methylenetetrahydrofolate + NADH + H+ (R07168, EC 1.5.1.54). Catalysed by methylenetetrahydrofolate reductase (NADH): metF (ABWK72_08370).
- O-Phospho-4-hydroxy-L-threonine <=> 2-Amino-3-oxo-4-phosphonooxybutyrate. O-Phospho-4-hydroxy-L-threonine + NAD+ <=> 2-Amino-3-oxo-4-phosphonooxybutyrate + NADH + H+ (R05681, EC 1.1.1.262). Catalysed by 4-hydroxythreonine-4-phosphate dehydrogenase: pdxA (ABWK72_01940).
- 2-Amino-3-oxo-4-phosphonooxybutyrate <=> 3-Amino-2-oxopropyl phosphate. 2-Amino-3-oxo-4-phosphonooxybutyrate <=> 3-Amino-2-oxopropyl phosphate + CO2 (R07406, EC 1.1.1.262). Catalysed by 4-hydroxythreonine-4-phosphate dehydrogenase: pdxA.
- Pyridoxine phosphate <=> Pyridoxal phosphate. Pyridoxine phosphate + Oxygen <=> Hydrogen peroxide + Pyridoxal phosphate (R00278, EC 1.4.3.5). Catalysed by pyridoxamine 5'-phosphate oxidase: pdxH (ABWK72_05270).
- 2-Dehydro-3-deoxy-6-phospho-D-gluconate <=> D-Glyceraldehyde 3-phosphate + Pyruvate (R05605, EC 4.1.2.14). Catalysed by 2-dehydro-3-deoxyphosphogluconate aldolase / (4S)-4-hydroxy-2-oxoglutarate aldolase: eda (ABWK72_01520).
- Hypoxanthine <=> Xanthine. Hypoxanthine + NAD+ + H2O <=> Xanthine + NADH + H+ (R01768, EC 1.17.1.4). Catalysed by xanthine dehydrogenase YagR molybdenum-binding subunit: paoC; xanthine dehydrogenase large subunit: xdhB; xanthine dehydrogenase YagT iron-sulfur-binding subunit: paoA.
- Thiamin monophosphate <=> Thiamine. Thiamin monophosphate + H2O <=> Thiamine + Orthophosphate (R02135, EC 3.1.3.100). Catalysed by ribosome biogenesis GTPase / thiamine phosphate phosphatase: rsgA (ABWK72_17360).
- Uracil <=> 5,6-Dihydrouracil. 5,6-Dihydrouracil + NAD+ <=> Uracil + NADH + H+ (R00977, EC 1.3.1.1). Catalysed by dihydropyrimidine dehydrogenase (NAD+) subunit PreA: preA (ABWK72_26135).
- 5,6-Dihydrouracil <=> 3-Ureidopropionate. 5,6-Dihydrouracil + H2O <=> 3-Ureidopropionate (R02269, EC 3.5.2.2). Catalysed by dihydropyrimidinase: hydA (ABWK72_26165).
- Thymine <=> (R)-5,6-Dihydrothymine. (R)-5,6-Dihydrothymine + NAD+ <=> Thymine + NADH + H+ (R11026, EC 1.3.1.1). Catalysed by dihydropyrimidine dehydrogenase (NAD+) subunit PreA: preA.
- (R)-5,6-Dihydrothymine <=> (R)-3-Ureidoisobutyrate. (R)-5,6-Dihydrothymine + H2O <=> (R)-3-Ureidoisobutyrate (R03055, EC 3.5.2.2). Catalysed by dihydropyrimidinase: hydA.
- L-Glutamine <=> Carbamoyl phosphate. 2 ATP + L-Glutamine + HCO3- + H2O <=> 2 ADP + Orthophosphate + L-Glutamate + Carbamoyl phosphate (R00575, EC 6.3.5.5). Catalysed by carbamoyl-phosphate synthase large subunit: carB (ABWK72_17560); carbamoyl-phosphate synthase small subunit: carA (ABWK72_21790).
- N-Carbamoyl-L-aspartate <=> (S)-Dihydroorotate. (S)-Dihydroorotate + H2O <=> N-Carbamoyl-L-aspartate (R01993, EC 3.5.2.3). Catalysed by dihydroorotase: ABWK72_02595.
- Orotate + 5-Phospho-alpha-D-ribose 1-diphosphate <=> Orotidine 5'-phosphate. Orotidine 5'-phosphate + Diphosphate <=> Orotate + 5-Phospho-alpha-D-ribose 1-diphosphate (R01870, EC 2.4.2.10). Catalysed by orotate phosphoribosyltransferase: pyrE (ABWK72_16575).
- Orotidine 5'-phosphate <=> UMP. Orotidine 5'-phosphate <=> UMP + CO2 (R00965, EC 4.1.1.23). Catalysed by orotidine-5'-phosphate decarboxylase: pyrF (ABWK72_21060).
- (Gal)1 (GlcNAc)2 (S)1 <=> (Gal)1 (GlcNAc)1 (S)1. G13074 + H2O <=> G01391 + N-Acetyl-D-glucosamine (R07809, EC 3.2.1.52). Catalysed by hexosaminidase: ABWK72_05740.
- (Gal)1 (GlcNAc)2 (S)2 <=> (Gal)1 (GlcNAc)1 (S)1. G13073 + H2O <=> G01391 + N-Acetyl-D-glucosamine 6-sulfate (R07810, EC 3.2.1.52). Catalysed by hexosaminidase: ABWK72_05740.
- 7,8-Dihydroneopterin 3'-triphosphate <=> 6-Pyruvoyltetrahydropterin. 7,8-Dihydroneopterin 3'-triphosphate <=> 6-Pyruvoyltetrahydropterin + Triphosphate (R04286, EC 4.2.3.12). Catalysed by 6-pyruvoyltetrahydropterin/6-carboxytetrahydropterin synthase: queD.
- dTMP <=> dTDP. ATP + dTMP <=> ADP + dTDP (R02094, EC 2.7.4.9). Catalysed by dTMP kinase: tmk (ABWK72_07580).
- dTDP <=> dTTP. ATP + dTDP <=> ADP + dTTP (R02093, EC 2.7.4.6). Catalysed by nucleoside-diphosphate kinase: ndk.
- (2R)-3-Sulfolactate <=> 3-Sulfopyruvate. (2R)-3-Sulfolactate + NAD+ <=> 3-Sulfopyruvate + NADH + H+ (R07136, EC 1.1.1.37). Catalysed by malate dehydrogenase: ABWK72_24965.
- D-Glucuronate <=> D-Fructuronate (R01482, EC 5.3.1.12). Catalysed by glucuronate isomerase: uxaC (ABWK72_26945).
- L-Tyrosine <=> 3-(4-Hydroxyphenyl)pyruvate. L-Tyrosine + 2-Oxoglutarate <=> 3-(4-Hydroxyphenyl)pyruvate + L-Glutamate (R00734, EC 2.6.1.9). Catalysed by histidinol-phosphate aminotransferase: hisC.
- (R)-Pantoate + beta-Alanine <=> Pantothenate. ATP + (R)-Pantoate + beta-Alanine <=> AMP + Diphosphate + Pantothenate (R02473, EC 6.3.2.1). Catalysed by pantoate--beta-alanine ligase: panC (ABWK72_24355).
- O-Phospho-L-homoserine <=> L-Threonine. O-Phospho-L-homoserine + H2O <=> L-Threonine + Orthophosphate (R01466, EC 4.2.3.1). Catalysed by threonine synthase: thrC (ABWK72_18870).
- D-Galacturonate <=> D-Tagaturonate (R01983, EC 5.3.1.12). Catalysed by glucuronate isomerase: uxaC.
- GTP <=> (8S)-3',8-Cyclo-7,8-dihydroguanosine 5'-triphosphate. GTP + S-Adenosyl-L-methionine + Reduced acceptor <=> (8S)-3',8-Cyclo-7,8-dihydroguanosine 5'-triphosphate + 5'-Deoxyadenosine + L-Methionine + Acceptor (R09394, EC 4.1.99.22). Catalysed by GTP 3',8-cyclase: moaA (ABWK72_08520).
- (8S)-3',8-Cyclo-7,8-dihydroguanosine 5'-triphosphate <=> Precursor Z. (8S)-3',8-Cyclo-7,8-dihydroguanosine 5'-triphosphate + H2O <=> Precursor Z + Diphosphate (R11372, EC 4.6.1.17). Catalysed by cyclic pyranopterin monophosphate synthase: moaC (ABWK72_10250).
- Molybdopterin <=> Adenylated molybdopterin. ATP + Molybdopterin <=> Diphosphate + Adenylated molybdopterin (R09726, EC 2.7.7.75). Catalysed by molybdopterin adenylyltransferase: mog (ABWK72_10255).
- Sarcosine <=> Glycine. Sarcosine + H2O + Oxygen <=> Glycine + Formaldehyde + Hydrogen peroxide (R00610, EC 1.5.3.1). Catalysed by sarcosine oxidase: solA (ABWK72_15270).
- 8-Amino-7-(carboxyamino)nonanoate <=> Dethiobiotin. 8-Amino-7-(carboxyamino)nonanoate + ATP <=> Dethiobiotin + ADP + Orthophosphate (R12934, EC 6.3.3.3). Catalysed by dethiobiotin synthetase: bioD.
- D-Glucose 1-phosphate <=> dTDP-glucose. dTTP + D-Glucose 1-phosphate <=> Diphosphate + dTDP-glucose (R02328, EC 2.7.7.24). Catalysed by glucose-1-phosphate thymidylyltransferase: rfbA (ABWK72_19345).
- 1D-myo-Inositol 3-phosphate <=> myo-Inositol. 1D-myo-Inositol 3-phosphate + H2O <=> myo-Inositol + Orthophosphate (R01187, EC 3.1.3.25). Catalysed by myo-inositol-1(or 4)-monophosphatase: ABWK72_12970.
- L-Arginine <=> Agmatine. L-Arginine <=> Agmatine + CO2 (R00566, EC 4.1.1.19). Catalysed by arginine decarboxylase: speA (ABWK72_07260).
- (S)-1-Pyrroline-5-carboxylate <=> L-Proline. L-Proline + NAD+ <=> (S)-1-Pyrroline-5-carboxylate + NADH + H+ (R01248, EC 1.5.1.2). Catalysed by pyrroline-5-carboxylate reductase: proC.
- Chorismate <=> Prephenate (R01715, EC 5.4.99.5). Catalysed by chorismate mutase / prephenate dehydratase: pheA (ABWK72_04930).
- Prephenate <=> Phenylpyruvate. Prephenate <=> Phenylpyruvate + H2O + CO2 (R01373, EC 4.2.1.51). Catalysed by chorismate mutase / prephenate dehydratase: pheA.
- Phenylpyruvate <=> L-Phenylalanine. L-Phenylalanine + 2-Oxoglutarate <=> Phenylpyruvate + L-Glutamate (R00694, EC 2.6.1.9). Catalysed by histidinol-phosphate aminotransferase: hisC.
- CDP-diacylglycerol <=> Phosphatidylserine. CDP-diacylglycerol + L-Serine <=> CMP + Phosphatidylserine (R01800, EC 2.7.8.8). Catalysed by CDP-diacylglycerol---serine O-phosphatidyltransferase: pssA (ABWK72_05000).
- L-Arogenate <=> L-Phenylalanine. L-Arogenate <=> L-Phenylalanine + H2O + CO2 (R00691, EC 4.2.1.51). Catalysed by chorismate mutase / prephenate dehydratase: pheA.
- Starch <=> D-Glucose 1-phosphate. Starch + Orthophosphate <=> Amylose + D-Glucose 1-phosphate (R02111, EC 2.4.1.1). Catalysed by glycogen phosphorylase: glgP (ABWK72_17155); 4-alpha-glucanotransferase: ABWK72_03430.
- Ubiquinone + NADH + H+ => Ubiquinol + NAD+. Ubiquinone + NADH + H+ + 4 H+ <=> Ubiquinol + NAD+ + 4 H+ (R11945, EC 7.1.1.2). Catalysed by NADH-quinone oxidoreductase subunit B: nuoB (ABWK72_25320); NADH-quinone oxidoreductase subunit D: nuoD (ABWK72_26905); NADH-quinone oxidoreductase subunit F: nuoF (ABWK72_26890); NADH-quinone oxidoreductase subunit H: ABWK72_02120; NADH-quinone oxidoreductase subunit K: nuoK (ABWK72_02105); NADH-quinone oxidoreductase subunit L: nuoL (ABWK72_02100).
- 2-Oxoadipate <=> Glutaryl-CoA. 2-Oxoadipate + CoA + NAD+ <=> Glutaryl-CoA + CO2 + NADH + H+ (R01933, EC 1.2.1.-). Catalysed by dihydrolipoyl dehydrogenase: lpdA; 2-oxoglutarate dehydrogenase E2 component (dihydrolipoamide succinyltransferase): sucB.
- 3-Oxostearoyl-[acp] <=> (3R)-3-Hydroxyoctadecanoyl-[acyl-carrier protein]. 3-Oxostearoyl-[acp] + NADPH + H+ <=> (3R)-3-Hydroxyoctadecanoyl-[acyl-carrier protein] + NADP+ (R07763, EC 1.1.1.100). Catalysed by 3-oxoacyl-[acyl-carrier protein] reductase: ABWK72_20230.
- CoA <=> Acyl-carrier protein. CoA + Apo-[acyl-carrier protein] <=> Adenosine 3',5'-bisphosphate + Acyl-carrier protein (R01625, EC 2.7.8.7). Catalysed by holo-[acyl-carrier protein] synthase: acpS (ABWK72_00165).
- (S)-3-Hydroxybutanoyl-CoA <=> (R)-3-Hydroxybutanoyl-CoA (R03276, EC 5.1.2.3). Catalysed by 3-hydroxyacyl-CoA dehydrogenase / enoyl-CoA hydratase / 3-hydroxybutyryl-CoA epimerase: ABWK72_03770.
- Crotonoyl-CoA <=> Butanoyl-CoA. Butanoyl-CoA + NAD+ <=> Crotonoyl-CoA + NADH + H+ (R01171, EC 1.3.1.44). Catalysed by enoyl-[acyl-carrier protein] reductase / trans-2-enoyl-CoA reductase (NAD+): fabV.
- L-Glutamate <=> L-Glutamine. L-Glutamine + H2O <=> L-Glutamate + Ammonia (R00256, EC 6.3.5.5). Catalysed by carbamoyl-phosphate synthase large subunit: carB; carbamoyl-phosphate synthase small subunit: carA.
- L-Glutamate <=> D-Glutamate (R00260, EC 5.1.1.3). Catalysed by glutamate racemase: murI (ABWK72_20720).
- Glyoxylate <=> Glycolate. Glycolate + Acceptor <=> Glyoxylate + Reduced acceptor (R00476, EC 1.1.99.14). Catalysed by glycolate dehydrogenase FAD-linked subunit: ABWK72_15365.
- L-Serine + Glyoxylate <=> Glycine + Hydroxypyruvate. L-Serine + Pyruvate <=> Hydroxypyruvate + L-Alanine (R00585, EC 2.6.1.51). Catalysed by alanine-glyoxylate transaminase / serine-glyoxylate transaminase / serine-pyruvate transaminase: ABWK72_08260.
